AGORA2 Staphylococcus aureus subsp aureus ED133: Cell wall biosynthesis
Organism: Staphylococcus aureus subsp aureus ED133
74 reactions and 31 genes.

reaction | equation | compartment | EC | gene rule | PMID
CDP-glycerol polyglycerophosphate glycerophosphotransferase | N-Acetyl-beta-D-mannosaminyl-1,4-N-acetyl-D- glucosaminyldiphosphoundecaprenol + 45 CDPglycerol <-> 45 CMP + 45 H+ + Prenol-45n teichoic acid | cytosol | - | SAOV_RS03455 and unknown gene | -
D-alanine-polyphosphoribitol ligase | 45 D-alanine + 45 ATP + Prenol-45n teichoic acid -> 45 AMP + 45 H2O + 45 Diphosphate + Prenol-45n teichoic acid-alanine substituted | cytosol | - | SAOV_RS04520 and SAOV_RS04510 and SAOV_RS04515 and SAOV_RS04505 | -
Teichoic acid D-alanine substituted export | Peptidoglycan polymer (n-1 subunits) + Prenol-45n teichoic acid-alanine substituted <-> glycerol teichoic acid (n=45), linked, D-ala substituted + Undecaprenyl phosphate | cytosol | - | (SAOV_RS03450 or SAOV_RS09935) and (SAOV_RS09940 or SAOV_RS03445) | -
UDP-N-acetylglucosamine:undecaprenylphosphate N-acetylglucosamine -1-phosphate transferase | UDP-N-acetyl-alpha-D-glucosamine(2-) + Undecaprenyl phosphate -> UMP + Undecaprenyl diphospho N-acetyl-glucosamine | cytosol | 2.7.8.33 | SAOV_RS04020 | -
Minor teichoic acid synthesis (n=30) | H2O + 30 UDP-N-acetyl-D-galactosamine(2-) + 30 UDPglucose <-> minor teichoic acid (acetylgalactosamine glucose phosphate, n=30) + 30 UDP + 30 UMP | cytosol | - | - | -
teichuronic acid n=45 unlinked GalNAc-GlcA repeated | 45 UDP-N-acetyl-D-galactosamine(2-) + 45 UDP-D-glucuronate <-> 45 H+ + teichuronic acid (GlcA + GalNac, 45 repeating unit) + 45 UDP + 45 UMP | cytosol | - | unknown genes and SAOV_RS00405 and unknown genes | -
phospho-N-acetylmuramoyl-pentapeptide-transferase (gamma-glutamate) | UDP-N-acetylmuramoyl-L-alanyl-gamma-D-glutamyl-L-lysyl-D-alanyl-D-alanine + Undecaprenyl phosphate -> Undecaprenyl-diphospho-N-acetylmuramoyl-L-alanyl-gamma-D-glutamyl-L-lysyl-D-alanyl-D-alanine + UMP | cytosol | 2.7.8.13 | SAOV_RS06130 | -
UDP-N-acetylglucosamine-N-acetylmuramyl-(pentapeptide)pyrophosphoryl-undecaprenol N-acetylglucosamine transferase | Undecaprenyl-diphospho-N-acetylmuramoyl-L-alanyl-gamma-D-glutamyl-L-lysyl-D-alanyl-D-alanine + UDP-N-acetyl-alpha-D-glucosamine(2-) -> H+ + Undecaprenyl-diphospho-N-acetylmuramoyl-(N-acetylglucosamine)-L-alanyl-gamma-D-glutamyl-L-lysyl-D-alanyl-D-alanine + UDP | cytosol | 2.4.1.227 | SAOV_RS07430 | -
glutamine synthetase (uaaGgla) | ATP + Ammonium + Undecaprenyl-diphospho-N-acetylmuramoyl-(N-acetylglucosamine)-L-alanyl-gamma-D-glutamyl-L-lysyl-D-alanyl-D-alanine -> ADP + H+ + phosphate + Undecaprenyl-diphospho-N-acetylmuramoyl-(N-acetylglucosamine)-L-alanyl-D-isoglutaminyl-L-lysyl-D-alanyl-D-alanine | cytosol | 6.3.1.2 | SAOV_RS06795 | -
phospho-N-acetylmuramoyl-pentapeptide-transferase (meso-2,6-diaminopimelate) | Undecaprenyl phosphate + UDP-N-acetylmuramoyl-L-alanyl-D-glutamyl-meso-2,6-diaminopimeloyl-D-alanyl-D-alanine -> Undecaprenyl-diphospho-N-acetylmuramoyl-L-alanyl-D-glutamyl-meso-2,6-diaminopimeloyl-D-alanyl-D-alanine + UMP | cytosol | 2.7.8.13 | SAOV_RS06130 | -
UDP-N-acetylglucosamine-N-acetylmuramyl-(pentapeptide)pyrophosphoryl-undecaprenol N-acetylglucosamine transferase | UDP-N-acetyl-alpha-D-glucosamine(2-) + Undecaprenyl-diphospho-N-acetylmuramoyl-L-alanyl-D-glutamyl-meso-2,6-diaminopimeloyl-D-alanyl-D-alanine -> H+ + Undecaprenyl-diphospho-N-acetylmuramoyl-(N-acetylglucosamine)-L-ala-D-glu-meso-2,6-diaminopimeloyl-D-ala-D-ala + UDP | cytosol | 2.4.1.227 | SAOV_RS07430 | -
glutamine synthetase (uaagmda) | ATP + Ammonium + Undecaprenyl-diphospho-N-acetylmuramoyl-(N-acetylglucosamine)-L-ala-D-glu-meso-2,6-diaminopimeloyl-D-ala-D-ala -> ADP + H+ + phosphate + Undecaprenyl-diphospho-N-acetylmuramoyl-(N-acetylglucosamine)-L-alanyl-D-glutaminyl-meso-2,6-diaminopimeloyl-D-alanyl-D-alanine | cytosol | 6.3.1.2 | SAOV_RS06795 | -
Peptidoglycan subunit synthesis | Peptidoglycan polymer (n-1 subunits) + H+ + Undecaprenyl-diphospho-N-acetylmuramoyl-(N-acetylglucosamine)-L-ala-D-glu-meso-2,6-diaminopimeloyl-D-ala-D-ala -> Peptidoglycan polymer (n subunits) + CO2 + Undecaprenyl diphosphate | cytosol | - | SAOV_RS07600 or SAOV_RS08985 | -
undecaprenyl-diphosphatase | H2O + Undecaprenyl diphosphate -> H+ + phosphate + Undecaprenyl phosphate | cytosol | 3.6.1.27 | SAOV_RS03685 | -
Teichoic acid glucose substituted export | Peptidoglycan polymer (n-1 subunits) + Prenol-45n teichoic acid-glucose substituted <-> glycerol teichoic acid (n=45), linked, glucose substituted + Undecaprenyl phosphate | cytosol | - | (SAOV_RS03445 or SAOV_RS09940) and (SAOV_RS09935 or SAOV_RS03450) | -
Teichoic acid unsubstituted export | Peptidoglycan polymer (n-1 subunits) + Prenol-45n teichoic acid <-> glycerol teichoic acid (n=45), linked, unsubstituted + Undecaprenyl phosphate | cytosol | - | (SAOV_RS09935 or SAOV_RS03450) and (SAOV_RS03445 or SAOV_RS09940) | -
Polyglycerol-phosphate alpha-glucosyltransferase | Prenol-45n teichoic acid + 45 UDPglucose <-> 45 H+ + Prenol-45n teichoic acid-glucose substituted + 45 UDP | cytosol | - | SAOV_RS03080 or SAOV_RS03085 or SAOV_RS14840 | -
glucosamine-1-phosphate N-acetyltransferase | Acetyl-CoA + D-Glucosamine 1-phosphate -> N-Acetyl-D-glucosamine 1-phosphate + CoA + H+ | cytosol | 2.3.1.157 | 685039.3.546_5_4.peg | -
glutamine synthetase (uaaAgld) | ATP + Ammonium + Undecaprenyl-diphospho-N-acetylmuramoyl-(N-acetylglucosamine)-L-alanyl-D-glutamyl-L-lysyl-D-alanyl-D-alanine -> ADP + H+ + phosphate + Undecaprenyl-diphospho-N-acetylmuramoyl-(N-acetylglucosamine)-L-alanyl-D-glutaminyl-L-lysyl-D-alanyl-D-alanine | cytosol | 6.3.1.2 | SAOV_RS06795 | -
Hexadecanoyl(palmitoyl)-glycerol-3-phosphate O-acyltransferase | Glycerol 3-phosphate + fa6coa,Iso-C16:0 CoA Isohexadecanoyl-CoA <-> 1-hexadecanoyl-sn-glycerol 3-phosphate + CoA | cytosol | - | SAOV_RS07090 and SAOV_RS06380 | -
isoheptadecanoyl-UDP-glucosyltransferase (monoglucosyl) | 1,2-Diisoheptadecanoyl-sn-glycerol + UDPglucose <-> H+ + Monoglucosyl-1,2 diisoheptadecanoylglycerol + UDP | cytosol | - | SAOV_RS04925 | -
isoheptadecanoyl-UDP-glucosyltransferase (diglucosyl) | Monoglucosyl-1,2 diisoheptadecanoylglycerol + UDPglucose <-> Diglucosyl-1,2 diisoheptadecanoylglycerol + H+ + UDP | cytosol | - | SAOV_RS04925 | -
isoheptadecanoyl-lipoteichoic acid synthesis (n=24), linked, unsubstituted | 24 CDPglycerol + Diglucosyl-1,2 diisoheptadecanoylglycerol <-> 24 CMP + 24 H+ + Isoheptadecanoyllipoteichoic acid (n=24), linked, unsubstituted | cytosol | 2.7.8.12 | - | -
Isoheptadecanoyl-lipoteichoic acid synthesis n=24 linked glucose substituted | Isoheptadecanoyllipoteichoic acid (n=24), linked, unsubstituted + 24 UDPglucose <-> 24 H+ + Isoheptadecanoyllipoteichoic acid (n=24), linked, glucose substituted + 24 UDP | cytosol | - | SAOV_RS03080 or SAOV_RS14840 or SAOV_RS03085 | -
Isoheptadecanoyl-lipoteichoic acid synthesis n=24 unlinked D-alanine substituted | 24 D-alanine + 24 ATP + Isoheptadecanoyllipoteichoic acid (n=24), linked, unsubstituted -> 24 AMP + 24 H2O + Isoheptadecanoyllipoteichoic acid (n=24), linked, D-alanine substituted + 24 Diphosphate | cytosol | - | SAOV_RS04520 | -
isoheptadecanoyl-lipoteichoic acid synthesis (n=24), linked, N-acetylglucosamine substituted | Isoheptadecanoyllipoteichoic acid (n=24), linked, unsubstituted + 24 UDP-N-acetyl-alpha-D-glucosamine(2-) <-> 24 H+ + Isoheptadecanoyllipoteichoic acid (n=24), linked, N-acetyl-D-glucosamine + 24 UDP | cytosol | 2.7.8.- | SAOV_RS04020 | -
isopentadecanoyl-UDP-glucosyltransferase (monoglucosyl) | 1,2-Diisopentadecanoyl-sn-glycerol + UDPglucose <-> H+ + Monoglucosyl-1,2 diisopentadecanoylglycerol + UDP | cytosol | - | SAOV_RS04925 | -
isopentadecanoyl-UDP-glucosyltransferase (diglucosyl) | Monoglucosyl-1,2 diisopentadecanoylglycerol + UDPglucose <-> Diglucosyl-1,2 diisopentadecanoylglycerol + H+ + UDP | cytosol | - | SAOV_RS04925 | -
isotetradecanoyl-UDP-glucosyltransferase (monoglucosyl) | 1,2-Diisotetradecanoyl-sn-glycerol + UDPglucose <-> H+ + Monoglucosyl-1,2 diisotetradecanoylglycerol + UDP | cytosol | - | SAOV_RS04925 | -
isotetradecanoyl-UDP-glucosyltransferase (diglucosyl) | Monoglucosyl-1,2 diisotetradecanoylglycerol + UDPglucose <-> Diglucosyl-1,2 diisotetradecanoylglycerol + H+ + UDP | cytosol | - | SAOV_RS04925 | -
isohexadecanoyl-UDP-glucosyltransferase (monoglucosyl) | 1,2-Diisohexadecanoyl-sn-glycerol + UDPglucose <-> H+ + Monoglucosyl-1,2 diisohexadecanoylglycerol + UDP | cytosol | - | SAOV_RS04925 | -
isohexadecanoyl-UDP-glucosyltransferase (diglucosyl) | Monoglucosyl-1,2 diisohexadecanoylglycerol + UDPglucose <-> Diglucosyl-1,2 diisohexadecanoylglycerol + H+ + UDP | cytosol | - | SAOV_RS04925 | -
Myristoyl-UDP-glucosyltransferase monoglucosyl | 1,2-Diacyl-sn-glycerol (ditetradecanoyl, n-C14:0) + UDPglucose <-> H+ + Monoglucosyl-1,2 dimyristoylglycerol + UDP | cytosol | - | SAOV_RS04925 | -
Myristoyl-UDP-glucosyltransferase diglucosyl | Monoglucosyl-1,2 dimyristoylglycerol + UDPglucose <-> Diglucosyl-1,2 dimyristoylglycerol + H+ + UDP | cytosol | - | SAOV_RS04925 | -
phosphoglucosamine mutase | D-Glucosamine 1-phosphate <-> D-Glucosamine 6-phosphate | cytosol | 5.4.2.10 | 685039.3.2256_3.peg or 685039.3.2607_3.peg | -
Palmitoyl-UDP-glucosyltransferase monoglucosyl | 1,2-Diacyl-sn-glycerol (dihexadecanoyl, n-C16:0) + UDPglucose <-> H+ + Monoglucosyl-1,2 dipalmitoylglycerol + UDP | cytosol | - | SAOV_RS04925 | -
Palmitoyl-UDP-glucosyltransferase diglucosyl | Monoglucosyl-1,2 dipalmitoylglycerol + UDPglucose <-> Diglucosyl-1,2 dipalmitoylglycerol + H+ + UDP | cytosol | - | SAOV_RS04925 | -
Stearoyl-glycerol-3-phosphate O-acyltransferase | Glycerol 3-phosphate + Stearoyl-CoA (n-C18:0CoA) -> 1-octadecanoyl-sn-glycerol 3-phosphate + CoA | cytosol | - | SAOV_RS06380 and SAOV_RS07090 | -
Stearoyl-UDP-glucosyltransferase monoglucosyl | 1,2-Diacyl-sn-glycerol (dioctadecanoyl, n-C18:0) + UDPglucose -> H+ + Monoglucosyl-1,2 distearoylglycerol + UDP | cytosol | - | SAOV_RS04925 | -
Stearoyl-UDP-glucosyltransferase diglucosyl | Monoglucosyl-1,2 distearoylglycerol + UDPglucose -> Diglucosyl-1,2 distearoylglycerol + H+ + UDP | cytosol | - | SAOV_RS04925 | -
stearoyl-lipoteichoic acid synthesis (n=24), linked, unsubstituted | 24 CDPglycerol + Diglucosyl-1,2 distearoylglycerol <-> 24 CMP + 24 H+ + Stearoyllipoteichoic acid (n=24), linked, unsubstituted | cytosol | 2.7.8.12 | - | -
Stearoyl-lipoteichoic acsd synthesis n=24 linked glucose substituted | Stearoyllipoteichoic acid (n=24), linked, unsubstituted + 24 UDPglucose <-> 24 H+ + Stearoyllipoteichoic acid (n=24), linked, glucose substituted + 24 UDP | cytosol | - | SAOV_RS14840 or SAOV_RS03085 or SAOV_RS03080 | -
Stearoyl-lipoteichoic acid synthesis n=24 unlinked D-alanine substituted | 24 D-alanine + 24 ATP + Stearoyllipoteichoic acid (n=24), linked, unsubstituted -> 24 AMP + 24 H2O + 24 Diphosphate + Stearoyllipoteichoic acid (n=24), linked, D-alanine substituted | cytosol | - | SAOV_RS04520 | -
stearoyl-lipoteichoic acid synthesis (n=24), linked, N-acetylglucosamine substituted | Stearoyllipoteichoic acid (n=24), linked, unsubstituted + 24 UDP-N-acetyl-alpha-D-glucosamine(2-) <-> 24 H+ + Stearoyllipoteichoic acid (n=24), linked, N-acetyl-D-glucosamine + 24 UDP | cytosol | 2.7.8.- | SAOV_RS04020 | -
Tetradecanoyl-CoA(myristoyl)-glycerol-3-phosphate O-acyltransferase | Glycerol 3-phosphate + Tetradecanoyl-CoA (n-C14:0CoA) <-> 1-tetradecanoyl-sn-glycerol 3-phosphate + CoA | cytosol | - | SAOV_RS06380 and SAOV_RS07090 | -
anteisoheptadecanoyl-lipoteichoic acid synthesis (n=24), linked, unsubstituted | 24 CDPglycerol + Diglucosyl-1,2 dianteisoheptadecanoylglycerol <-> Anteisoheptadecanoyllipoteichoic acid (n=24), linked, unsubstituted + 24 CMP + 24 H+ | cytosol | 2.7.8.12 | - | -
Anteisoheptadecanoyl-lipoteichoic acid synthesis n=24 linked glucose substituted | Anteisoheptadecanoyllipoteichoic acid (n=24), linked, unsubstituted + 24 UDPglucose <-> Anteisoheptadecanoyllipoteichoic acid (n=24), linked, glucose substituted + 24 H+ + 24 UDP | cytosol | - | SAOV_RS03080 or SAOV_RS14840 or SAOV_RS03085 | -
Anteisoheptadecanoyl-lipoteichoic acid synthesis n=24 unlinked D-alanine substituted | Anteisoheptadecanoyllipoteichoic acid (n=24), linked, unsubstituted + 24 D-alanine + 24 ATP -> Anteisoheptadecanoyllipoteichoic acid (n=24), linked, D-alanine substituted + 24 AMP + 24 H2O + 24 Diphosphate | cytosol | - | SAOV_RS04520 | -
anteisoheptadecanoyl-lipoteichoic acid synthesis (n=24), linked, N-acetylglucosamine substituted | Anteisoheptadecanoyllipoteichoic acid (n=24), linked, unsubstituted + 24 UDP-N-acetyl-alpha-D-glucosamine(2-) <-> Anteisoheptadecanoyllipoteichoic acid (n=24), linked, N-acetyl-D-glucosamine + 24 H+ + 24 UDP | cytosol | 2.7.8.- | SAOV_RS04020 | -
Myristoyl-lipoteichoic acid synthesis n=24 linked glucose substituted | Myristoyllipoteichoic acid (n=24), linked, unsubstituted + 24 UDPglucose <-> 24 H+ + Myristoyllipoteichoic acid (n=24), linked, glucose substituted + 24 UDP | cytosol | - | SAOV_RS03085 or SAOV_RS14840 or SAOV_RS03080 | -
Palmitoyl-lipoteichoic acid synthesis n=24 linked glucose substituted | Palmitoyllipoteichoic acid (n=24), linked, unsubstituted + 24 UDPglucose <-> 24 H+ + Palmitoyllipoteichoic acid (n=24), linked, glucose substituted + 24 UDP | cytosol | - | SAOV_RS03085 or SAOV_RS14840 or SAOV_RS03080 | -
Anteisopentadecanoyl-lipoteichoic acid synthesis n=24 linked glucose substituted | Anteisopentadecanoyllipoteichoic acid (n=24), linked, unsubstituted + 24 UDPglucose <-> Anteisopentadecanoyllipoteichoic acid (n=24), linked, glucose substituted + 24 H+ + 24 UDP | cytosol | - | SAOV_RS03080 or SAOV_RS03085 or SAOV_RS14840 | -
Isotetradecanoyl-lipoteichoic acid synthesis n=24 linked glucose substituted | Isotetradecanoyllipoteichoic acid (n=24), linked, unsubstituted + 24 UDPglucose <-> 24 H+ + Isotetradecanoyllipoteichoic acid (n=24), linked, glucose substituted + 24 UDP | cytosol | - | SAOV_RS03085 or SAOV_RS14840 or SAOV_RS03080 | -
Isopentadecanoyl-lipoteichoic acid synthesis n=24 linked glucose substituted | Isopentadecanoyllipoteichoic acid (n=24), linked, unsubstituted + 24 UDPglucose <-> 24 H+ + Isopentadecanoyllipoteichoic acid (n=24), linked, glucose substituted + 24 UDP | cytosol | - | SAOV_RS14840 or SAOV_RS03085 or SAOV_RS03080 | -
Isohexadecanoyl-lipoteichoic acid synthesis n=24 linked glucose substituted | Isohexadecanoyllipoteichoic acid (n=24), linked, unsubstituted + 24 UDPglucose <-> 24 H+ + Isohexadecanoyllipoteichoic acid (n=24), linked, glucose substituted + 24 UDP | cytosol | - | SAOV_RS03080 or SAOV_RS03085 or SAOV_RS14840 | -
Myristoyl-lipoteichoic acid synthesis n=24 unlinked D-alanine substituted | 24 D-alanine + 24 ATP + Myristoyllipoteichoic acid (n=24), linked, unsubstituted -> 24 AMP + 24 H2O + Myristoyllipoteichoic acid (n=24), linked, D-alanine substituted + 24 Diphosphate | cytosol | - | SAOV_RS04520 | -
Palmitoyl-lipoteichoic acid synthesis n=24 unlinked D-alanine substituted | 24 D-alanine + 24 ATP + Palmitoyllipoteichoic acid (n=24), linked, unsubstituted -> 24 AMP + 24 H2O + Palmitoyllipoteichoic acid (n=24), linked, D-alanine substituted + 24 Diphosphate | cytosol | - | SAOV_RS04520 | -
Anteisopentadecanoyl-lipoteichoic acid synthesis n=24 unlinked D-alanine substituted | Anteisopentadecanoyllipoteichoic acid (n=24), linked, unsubstituted + 24 D-alanine + 24 ATP -> Anteisopentadecanoyllipoteichoic acid (n=24), linked, D-alanine substituted + 24 AMP + 24 H2O + 24 Diphosphate | cytosol | - | SAOV_RS04520 | -
Isotetradecanoyl-lipoteichoic acid synthesis n=24 unlinked D-alanine substituted | 24 D-alanine + 24 ATP + Isotetradecanoyllipoteichoic acid (n=24), linked, unsubstituted -> 24 AMP + 24 H2O + Isotetradecanoyllipoteichoic acid (n=24), linked, D-alanine substituted + 24 Diphosphate | cytosol | - | SAOV_RS04520 | -
Isopentadecanoyl-lipoteichoic acid synthesis n=24 unlinked D-alanine substituted | 24 D-alanine + 24 ATP + Isopentadecanoyllipoteichoic acid (n=24), linked, unsubstituted -> 24 AMP + 24 H2O + Isopentadecanoyllipoteichoic acid (n=24), linked, D-alanine substituted + 24 Diphosphate | cytosol | - | SAOV_RS04520 | -
Isohexadecanoyl-lipoteichoic acid synthesis n=24 unlinked D-alanine substituted | 24 D-alanine + 24 ATP + Isohexadecanoyllipoteichoic acid (n=24), linked, unsubstituted -> 24 AMP + 24 H2O + Isohexadecanoyllipoteichoic acid (n=24), linked, D-alanine substituted + 24 Diphosphate | cytosol | - | SAOV_RS04520 | -
myristoyl-lipoteichoic acid synthesis (n=24), linked, N-acetylglucosamine substituted | Myristoyllipoteichoic acid (n=24), linked, unsubstituted + 24 UDP-N-acetyl-alpha-D-glucosamine(2-) <-> 24 H+ + Myristoyllipoteichoic acid (n=24), linked, N-acetyl-D-glucosamine + 24 UDP | cytosol | 2.7.8.- | SAOV_RS04020 | -
palmitoyl-lipoteichoic acid synthesis (n=24), linked, N-acetylglucosamine substituted | Palmitoyllipoteichoic acid (n=24), linked, unsubstituted + 24 UDP-N-acetyl-alpha-D-glucosamine(2-) <-> 24 H+ + Palmitoyllipoteichoic acid (n=24), linked, N-acetyl-D-glucosamine + 24 UDP | cytosol | 2.7.8.- | SAOV_RS04020 | -
anteisopentadecanoyl-lipoteichoic acid synthesis (n=24), linked, N-acetylglucosamine substituted | Anteisopentadecanoyllipoteichoic acid (n=24), linked, unsubstituted + 24 UDP-N-acetyl-alpha-D-glucosamine(2-) <-> Anteisopentadecanoyllipoteichoic acid (n=24), linked, N-acetyl-D-glucosamine + 24 H+ + 24 UDP | cytosol | 2.7.8.- | SAOV_RS04020 | -
isotetradecanoyl-lipoteichoic acid synthesis (n=24), linked, N-acetylglucosamine substituted | Isotetradecanoyllipoteichoic acid (n=24), linked, unsubstituted + 24 UDP-N-acetyl-alpha-D-glucosamine(2-) <-> 24 H+ + Isotetradecanoyllipoteichoic acid (n=24), linked, N-acetyl-D-glucosamine + 24 UDP | cytosol | 2.7.8.- | SAOV_RS04020 | -
isopentadecanoyl-lipoteichoic acid synthesis (n=24), linked, N-acetylglucosamine substituted | Isopentadecanoyllipoteichoic acid (n=24), linked, unsubstituted + 24 UDP-N-acetyl-alpha-D-glucosamine(2-) <-> 24 H+ + Isopentadecanoyllipoteichoic acid (n=24), linked, N-acetyl-D-glucosamine + 24 UDP | cytosol | 2.7.8.- | SAOV_RS04020 | -
isohexadecanoyl-lipoteichoic acid synthesis (n=24), linked, N-acetylglucosamine substituted | Isohexadecanoyllipoteichoic acid (n=24), linked, unsubstituted + 24 UDP-N-acetyl-alpha-D-glucosamine(2-) <-> 24 H+ + Isohexadecanoyllipoteichoic acid (n=24), linked, N-acetyl-D-glucosamine + 24 UDP | cytosol | 2.7.8.- | SAOV_RS04020 | -
UDP-N-acetylenolpyruvoylglucosamine reductase | H+ + NADPH + UDP-N-acetyl-3-O-(1-carboxyvinyl)-D-glucosamine -> NADP+ + UDP-N-acetylmuramate | cytosol | 1.1.1.158 | SAOV_RS03975 | -
UDP-N-acetylmuramoyl-L-alanine synthetase | L-alanine + ATP + UDP-N-acetylmuramate -> ADP + H+ + phosphate + UDP-N-acetylmuramoyl-L-alanine | cytosol | 6.3.2.8 | SAOV_RS09055 | -
UDP-N-acetylmuramoyl-L-alanyl-D-glutamate synthetase | ATP + D-Glutamate + UDP-N-acetylmuramoyl-L-alanine -> ADP + H+ + phosphate + UDP-N-acetylmuramoyl-L-alanyl-D-glutamate | cytosol | 6.3.2.9 | SAOV_RS06135 | -
UDP-N-acetylmuramoyl-L-alanyl-D-glutamyl-meso-2,6-diaminopimelate synthetase | meso-2,6-Diaminoheptanedioate + ATP + UDP-N-acetylmuramoyl-L-alanyl-D-glutamate -> ADP + H+ + phosphate + UDP-N-acetylmuramoyl-L-alanyl-D-gamma-glutamyl-meso-2,6-diaminopimelate | cytosol | 6.3.2.13 | - | -
UDP-N-acetylmuramoyl-L-alanyl-D-glutamyl-meso-2,6-diaminopimeloyl-D-alanyl-D-alanine synthetase | D-Alanyl-D-alanine + ATP + UDP-N-acetylmuramoyl-L-alanyl-D-gamma-glutamyl-meso-2,6-diaminopimelate -> ADP + H+ + phosphate + UDP-N-acetylmuramoyl-L-alanyl-D-glutamyl-meso-2,6-diaminopimeloyl-D-alanyl-D-alanine | cytosol | 6.3.2.15 | - | -
Undecaprenyl diphosphate synthase | Farnesyl diphosphate + 8 Isopentenyl diphosphate -> 8 Diphosphate + Undecaprenyl diphosphate | cytosol | 2.5.1.31 | SAOV_RS06555 | -
URFGTT | 2-Octaprenyl-6-methoxy-1,4-benzoquinone + S-Adenosyl-L-methionine -> 2-Octaprenyl-3-methyl-6-methoxy-1,4-benzoquinone + S-Adenosyl-L-homocysteine + H+ | cytosol | 2.1.1.- | 685039.3.1543_13.peg | -